NparisiiERTm3 (maureencarey/paradigm): Oxidative Phosphorylation
Organism: an organism or community that the file does not name
6 reactions and 7 genes.
The model file names no subsystems; reactions are grouped by the subsystem or pathway that their identifiers have in BiGG, VMH, KEGG or MetaCyc, so a group may be only a fragment of its pathway.

- H+ + NADPH + Oxidized thioredoxin → NADP+ + Reduced thioredoxin in the cytosol. Thioredoxin reductase (NADPH) (EC 1.6.4.5, 1.8.1.9), encoded by NEQG_00856-t26_1-p1. KEGG R02016; MetaNetX MNXR104766.
- Glycerol 3-phosphate + Menaquinone 8 → Dihydroxyacetone phosphate + Menaquinol 8 in the cytosol. Glycerol-3-phosphate dehydrogenase (menaquinone-8), encoded by NEQG_00829-t26_1-p1. Rhea 29225, 29223; MetaNetX MNXR99881.
- Glycerol 3-phosphate + Ubiquinone-8 → Dihydroxyacetone phosphate + Ubiquinol-8 in the cytosol. Glycerol-3-phosphate dehydrogenase (ubiquinone-8), encoded by NEQG_00829-t26_1-p1. Rhea 28752, 28751; MetaNetX MNXR99880.
- ATP [cytosol] + Calcium [extracellular space] + H2O [cytosol] → ADP [cytosol] + Calcium [cytosol] + H+ [cytosol] + Phosphate [cytosol]. Calcium transport via ABC system (EC 3.6.3.8), encoded by NEQG_00267-t26_1-p1 or NEQG_01874-t26_1-p1. Rhea 18106, 18108; MetaNetX MNXR96434.
- 2-Demethylmenaquinone 8 + Glycerol 3-phosphate → 2-Demethylmenaquinol 8 + Dihydroxyacetone phosphate in the cytosol. Glycerol-3-phosphate dehydrogenase (demethylmenaquinone-8) (EC 1.1.99.5), encoded by NEQG_00829-t26_1-p1. MetaNetX MNXR99882.
- ADP [cytosol] + 4 H+ [extracellular space] + Phosphate [cytosol] → ATP [cytosol] + H2O [cytosol] + 3 H+ [cytosol]. ATP synthase (four protons for one ATP) (EC 3.6.3.14), encoded by (NEQG_00862-t26_1-p1 and NEQG_01241-t26_1-p1 and NEQG_02099-t26_1-p1) or (NEQG_00862-t26_1-p1 and NEQG_02099-t26_1-p1) or NEQG_00862-t26_1-p1. MetaNetX MNXR96136.